Pathway: Metabolic pathways - Escherichia coli K-12 C3026 (part 10 of 10)
KEGG pathway ecoc01100
Organism: Escherichia coli K-12 C3026 (Prokaryotes > Bacteria > Enterobacteria > Escherichia)
The steps and any description are KEGG's general ones. This genome's genes are matched to them by orthology.

[Further reactions]
Deoxyuridine <=> dUMP. dUMP + H2O <=> Deoxyuridine + Orthophosphate (R02102, EC 3.1.3.5, 3.1.3.89, 3.1.3.-). Catalysed by 5'-nucleotidase: C3026_03355; 5'/3'-nucleotidase: surE; 5'-nucleotidase: C3026_13130; 5'-deoxynucleotidase: C3026_12780; pyrimidine 5'-nucleotidase: C3026_23630; 5'-nucleotidase / UDP-sugar diphosphatase: ushA.
Deoxyuridine <=> Uracil. Deoxyuridine + Orthophosphate <=> Uracil + 2-Deoxy-D-ribose 1-phosphate (R02484, EC 2.4.2.3, 2.4.2.4, 2.4.2.1). Catalysed by uridine phosphorylase: C3026_20730; thymidine phosphorylase: C3026_23680; purine-nucleoside phosphorylase: C3026_13380; purine-nucleoside phosphorylase: deoD.
(R)-Lactaldehyde <=> Methylglyoxal. (R)-Lactaldehyde + NAD+ <=> Methylglyoxal + NADH + H+ (R02527, EC 1.1.1.79). Catalysed by glyoxylate/hydroxypyruvate reductase: ghrA.
(R)-S-Lactoylglutathione <=> Methylglyoxal. (R)-S-Lactoylglutathione <=> Glutathione + Methylglyoxal (R02530, EC 4.4.1.5). Catalysed by lactoylglutathione lyase: C3026_09475.
Mannitol <=> D-Mannitol 1-phosphate. Protein N(pi)-phospho-L-histidine + Mannitol <=> Protein histidine + D-Mannitol 1-phosphate (R02704, EC 2.7.1.197). Catalysed by mannitol PTS system EIIA component: cmtB (C3026_16065); mannitol PTS system EIICBA or EIICB component: C3026_16060, C3026_19515.
beta-D-Fructose 6-phosphate <=> alpha-D-Glucose 6-phosphate. alpha-D-Glucose 6-phosphate <=> beta-D-Fructose 6-phosphate (R02740, EC 5.3.1.9). Catalysed by glucose-6-phosphate isomerase: pgi.
2-Deoxy-D-ribose 1-phosphate <=> 2-Deoxy-D-ribose 5-phosphate (R02749, EC 5.4.2.7). Catalysed by phosphopentomutase: C3026_18345, C3026_23685.
2-Deoxy-D-ribose 5-phosphate <=> D-Glyceraldehyde 3-phosphate. 2-Deoxy-D-ribose 5-phosphate <=> D-Glyceraldehyde 3-phosphate + Acetaldehyde (R01066, EC 4.1.2.4). Catalysed by deoxyribose-phosphate aldolase: C3026_23675.
2-Deoxy-D-ribose 5-phosphate <=> Deoxyribose. 2-Deoxy-D-ribose 5-phosphate + ADP <=> Deoxyribose + ATP (R02750, EC 2.7.1.15). Catalysed by ribokinase: C3026_20325.
3-Oxoacyl-[acyl-carrier protein] <=> (3R)-3-Hydroxyacyl-[acyl-carrier protein]. (3R)-3-Hydroxyacyl-[acyl-carrier protein] + NADP+ <=> 3-Oxoacyl-[acyl-carrier protein] + NADPH + H+ (R02767, EC 1.1.1.100). Catalysed by 3-oxoacyl-[acyl-carrier protein] reductase: fabG.
(3R)-3-Hydroxyacyl-[acyl-carrier protein] <=> trans-2,3-Dehydroacyl-[acyl-carrier protein]. (3R)-3-Hydroxyacyl-[acyl-carrier protein] <=> trans-2,3-Dehydroacyl-[acyl-carrier protein] + H2O (R10208, EC 4.2.1.59). Catalysed by 3-hydroxyacyl-[acyl-carrier protein] dehydratase / trans-2-decenoyl-[acyl-carrier protein] isomerase: C3026_05835; 3-hydroxyacyl-[acyl-carrier-protein] dehydratase: C3026_00825.
UDP-N-acetylmuramoyl-L-alanine <=> UDP-N-acetylmuramoyl-L-alanyl-D-glutamate. ATP + UDP-N-acetylmuramoyl-L-alanine + D-Glutamate <=> ADP + Orthophosphate + UDP-N-acetylmuramoyl-L-alanyl-D-glutamate (R02783, EC 6.3.2.9). Catalysed by UDP-N-acetylmuramoylalanine--D-glutamate ligase: murD (C3026_00345).
UDP-N-acetylmuramoyl-L-alanyl-gamma-D-glutamyl-L-lysine <=> UDPMurNAc(oyl-L-Ala-D-gamma-Glu-L-Lys-D-Ala-D-Ala). ATP + UDP-N-acetylmuramoyl-L-alanyl-gamma-D-glutamyl-L-lysine + D-Alanyl-D-alanine <=> ADP + Orthophosphate + UDPMurNAc(oyl-L-Ala-D-gamma-Glu-L-Lys-D-Ala-D-Ala) (R04573, EC 6.3.2.10). Catalysed by UDP-N-acetylmuramoyl-tripeptide--D-alanyl-D-alanine ligase: murF.
UDPMurNAc(oyl-L-Ala-D-gamma-Glu-L-Lys-D-Ala-D-Ala) <=> MurAc(oyl-L-Ala-D-gamma-Glu-L-Lys-D-Ala-D-Ala)-diphospho-undecaprenol. UDPMurNAc(oyl-L-Ala-D-gamma-Glu-L-Lys-D-Ala-D-Ala) + di-trans,poly-cis-Undecaprenyl phosphate <=> UMP + MurAc(oyl-L-Ala-D-gamma-Glu-L-Lys-D-Ala-D-Ala)-diphospho-undecaprenol (R05629, EC 2.7.8.13). Catalysed by phospho-N-acetylmuramoyl-pentapeptide-transferase: mraY.
MurAc(oyl-L-Ala-D-gamma-Glu-L-Lys-D-Ala-D-Ala)-diphospho-undecaprenol <=> Undecaprenyl-diphospho-N-acetylmuramoyl-(N-acetylglucosamine)-L-alanyl-gamma-D-glutamyl-L-lysyl-D-alanyl-D-alanine. MurAc(oyl-L-Ala-D-gamma-Glu-L-Lys-D-Ala-D-Ala)-diphospho-undecaprenol + UDP-N-acetyl-alpha-D-glucosamine <=> Undecaprenyl-diphospho-N-acetylmuramoyl-(N-acetylglucosamine)-L-alanyl-gamma-D-glutamyl-L-lysyl-D-alanyl-D-alanine + UDP (R05662, EC 2.4.1.227). Catalysed by UDP-N-acetylglucosamine--N-acetylmuramyl-(pentapeptide) pyrophosphoryl-undecaprenol N-acetylglucosamine transferase: murG.
XTP <=> Xanthosine 5'-phosphate. XTP + H2O <=> Xanthosine 5'-phosphate + Diphosphate (R02720, EC 3.6.1.66). Catalysed by XTP/dITP diphosphohydrolase: C3026_16165.
Pantetheine <=> Pantetheine 4'-phosphate. ATP + Pantetheine <=> ADP + Pantetheine 4'-phosphate (R02971, EC 2.7.1.33). Catalysed by type I pantothenate kinase: C3026_21470.
UDP-N-acetylmuramoyl-L-alanine <=> UDP-N-acetylmuramate. ATP + UDP-N-acetylmuramate + L-Alanine <=> ADP + Orthophosphate + UDP-N-acetylmuramoyl-L-alanine (R03193, EC 6.3.2.8). Catalysed by UDP-N-acetylmuramate--alanine ligase: C3026_00360.
O-Acetyl-L-homoserine <=> L-Cystathionine. O-Acetyl-L-homoserine + L-Cysteine <=> L-Cystathionine + Acetate (R03217, EC 2.5.1.48). Catalysed by cystathionine gamma-synthase: C3026_21285.
Pseudouridine <=> Pseudouridine 5'-phosphate. ATP + Pseudouridine <=> ADP + Pseudouridine 5'-phosphate (R03315, EC 2.7.1.83). Catalysed by pseudouridine kinase: C3026_12135.
(R)-3-(4-Hydroxyphenyl)lactate <=> 3-(4-Hydroxyphenyl)pyruvate. (R)-3-(4-Hydroxyphenyl)lactate + NAD+ <=> 3-(4-Hydroxyphenyl)pyruvate + NADH + H+ (R03337, EC 1.1.1.237). Catalysed by hydroxycarboxylate dehydrogenase B: C3026_05055.
(R)-3-(4-Hydroxyphenyl)lactate <=> 3-(4-Hydroxyphenyl)pyruvate. (R)-3-(4-Hydroxyphenyl)lactate + NADP+ <=> 3-(4-Hydroxyphenyl)pyruvate + NADPH + H+ (R03339, EC 1.1.1.237). Catalysed by hydroxycarboxylate dehydrogenase B: C3026_05055.
3-(2,3-Dihydroxyphenyl)propanoate <=> 2-Hydroxy-6-oxonona-2,4-diene-1,9-dioate. 3-(2,3-Dihydroxyphenyl)propanoate + Oxygen <=> 2-Hydroxy-6-oxonona-2,4-diene-1,9-dioate (R04376, EC 1.13.11.16). Catalysed by 2,3-dihydroxyphenylpropionate 1,2-dioxygenase: mhpB.
2',3'-Cyclic AMP <=> 3'-AMP. 2',3'-Cyclic AMP + H2O <=> 3'-AMP (R03537, EC 3.1.4.16). Catalysed by 2',3'-cyclic-nucleotide 2'-phosphodiesterase / 3'-nucleotidase: cpdB (C3026_22755).
3'-AMP <=> Adenosine. 3'-AMP + H2O <=> Adenosine + Orthophosphate (R01562, EC 3.1.3.6). Catalysed by 2',3'-cyclic-nucleotide 2'-phosphodiesterase / 3'-nucleotidase: cpdB; 5'/3'-nucleotidase: surE.
2',3'-Cyclic UMP <=> 3'-UMP. 2',3'-Cyclic UMP + H2O <=> 3'-UMP (R03538, EC 3.1.4.16). Catalysed by 2',3'-cyclic-nucleotide 2'-phosphodiesterase / 3'-nucleotidase: cpdB.
3'-UMP <=> Uridine. 3'-UMP + H2O <=> Uridine + Orthophosphate (R01877, EC 3.1.3.6). Catalysed by 2',3'-cyclic-nucleotide 2'-phosphodiesterase / 3'-nucleotidase: cpdB; 5'/3'-nucleotidase: surE.
Cyanate <=> Carbamate. Cyanate + H+ + HCO3- <=> CO2 + Carbamate (R03546, EC 4.2.1.104). Catalysed by cyanate lyase: C3026_01665, C3026_24835.
Carbamate <=> Carbamoyl phosphate. ATP + Carbamate <=> ADP + Carbamoyl phosphate (R01395, EC 2.7.2.2, 6.3.5.5). Catalysed by carbamate kinase: C3026_01585, C3026_02555, C3026_15765, C3026_24755; carbamoyl-phosphate synthase large subunit: carB; carbamoyl-phosphate synthase small subunit: C3026_00165.
D-Allose <=> D-Allose 6-phosphate. ATP + D-Allose <=> ADP + D-Allose 6-phosphate (R03576, EC 2.7.1.55). Catalysed by allose kinase: C3026_22080.
D-Allose 6-phosphate <=> D-Allulose 6-phosphate (R09030, EC 5.3.1.6). Catalysed by ribose 5-phosphate isomerase B: C3026_22110.
D-Allulose 6-phosphate <=> D-Fructose 6-phosphate (R09031, EC 5.1.3.-). Catalysed by D-allulose-6-phosphate 3-epimerase: C3026_22085.
L-Selenocysteine <=> L-Alanine + Hydrogen selenide. L-Selenocysteine + Reduced acceptor <=> Hydrogen selenide + L-Alanine + Acceptor (R03599, EC 4.4.1.16). Catalysed by cysteine desulfurase / selenocysteine lyase: C3026_09625.
Hydrogen selenide <=> Selenophosphoric acid. ATP + Hydrogen selenide + H2O <=> AMP + Selenophosphoric acid + Orthophosphate (R03595, EC 2.7.9.3). Catalysed by selenide, water dikinase: C3026_10065.
Selenophosphoric acid <=> L-Selenocysteinyl-tRNA(Sec). L-Seryl-tRNA(Sec) + Selenophosphoric acid <=> L-Selenocysteinyl-tRNA(Sec) + Orthophosphate (R08219, EC 2.9.1.1). Catalysed by L-seryl-tRNA(Ser) seleniumtransferase: C3026_19470.
Linoleate <=> Phosphatidylcholine. Phosphatidylcholine + H2O <=> 1-Acyl-sn-glycero-3-phosphocholine + Linoleate (R07064, EC 3.1.1.4). Catalysed by phospholipase A1/A2: C3026_20680.
Glutaminyl-tRNA <=> L-Glutamine. ATP + L-Glutamine + tRNA(Gln) <=> AMP + Diphosphate + Glutaminyl-tRNA (R03652, EC 6.1.1.18). Catalysed by glutaminyl-tRNA synthetase: C3026_03380.
Aminoacetone <=> Methylglyoxal. Aminoacetone + H2O + Oxygen <=> Methylglyoxal + Ammonia + Hydrogen peroxide (R02529, EC 1.4.3.21). Catalysed by primary-amine oxidase: tynA.
Phylloquinone <=> Phylloquinol. Phylloquinone + NADH + H+ <=> Phylloquinol + NAD+ (R03816, EC 1.6.5.2). Catalysed by NAD(P)H dehydrogenase (quinone): C3026_06110; NAD(P)H dehydrogenase (quinone): C3026_22745.
2',3'-Cyclic CMP <=> 3'-CMP. 2',3'-Cyclic CMP + H2O <=> 3'-CMP (R03929, EC 3.1.4.16). Catalysed by 2',3'-cyclic-nucleotide 2'-phosphodiesterase / 3'-nucleotidase: cpdB.
3'-CMP <=> Cytidine. 3'-CMP + H2O <=> Cytidine + Orthophosphate (R02370, EC 3.1.3.6). Catalysed by 2',3'-cyclic-nucleotide 2'-phosphodiesterase / 3'-nucleotidase: cpdB; 5'/3'-nucleotidase: surE.
3-Hydroxyisovaleryl-CoA <=> 3-Methylcrotonyl-CoA. 3-Hydroxyisovaleryl-CoA <=> 3-Methylcrotonyl-CoA + H2O (R04137, EC 4.2.1.17). Catalysed by enoyl-CoA hydratase: C3026_08130; 3-hydroxyacyl-CoA dehydrogenase / enoyl-CoA hydratase / 3-hydroxybutyryl-CoA epimerase: fadJ; 3-hydroxyacyl-CoA dehydrogenase / enoyl-CoA hydratase / 3-hydroxybutyryl-CoA epimerase / enoyl-CoA isomerase: fadB.
alpha-D-Galactosyl-(1->4)-beta-D-galactosyl-(1->4)-beta-D-glucosyl-(1<->1)-ceramide <=> Lactosylceramide. alpha-D-Galactosyl-(1->4)-beta-D-galactosyl-(1->4)-beta-D-glucosyl-(1<->1)-ceramide + H2O <=> D-Galactose + Lactosylceramide (R03618, EC 3.2.1.22). Catalysed by alpha-galactosidase: C3026_22260.
(2S,3S)-3-Hydroxy-2-methylbutanoyl-CoA <=> 2-Methylacetoacetyl-CoA. (2S,3S)-3-Hydroxy-2-methylbutanoyl-CoA + NAD+ <=> 2-Methylacetoacetyl-CoA + NADH + H+ (R04203, EC 1.1.1.35). Catalysed by 3-hydroxyacyl-CoA dehydrogenase / enoyl-CoA hydratase / 3-hydroxybutyryl-CoA epimerase: fadJ; 3-hydroxyacyl-CoA dehydrogenase / enoyl-CoA hydratase / 3-hydroxybutyryl-CoA epimerase / enoyl-CoA isomerase: fadB.
(2S,3S)-3-Hydroxy-2-methylbutanoyl-CoA <=> 2-Methylbut-2-enoyl-CoA. (2S,3S)-3-Hydroxy-2-methylbutanoyl-CoA <=> 2-Methylbut-2-enoyl-CoA + H2O (R04204, EC 4.2.1.17). Catalysed by enoyl-CoA hydratase: C3026_08130; 3-hydroxyacyl-CoA dehydrogenase / enoyl-CoA hydratase / 3-hydroxybutyryl-CoA epimerase: fadJ; 3-hydroxyacyl-CoA dehydrogenase / enoyl-CoA hydratase / 3-hydroxybutyryl-CoA epimerase / enoyl-CoA isomerase: fadB.
3-(3-Hydroxyphenyl)propanoic acid <=> 3-(2,3-Dihydroxyphenyl)propanoate. 3-(3-Hydroxyphenyl)propanoic acid + Oxygen + NADH + H+ <=> 3-(2,3-Dihydroxyphenyl)propanoate + H2O + NAD+ (R06786, EC 1.14.13.127). Catalysed by 3-(3-hydroxy-phenyl)propionate hydroxylase: mhpA.
Phenylpropanoate <=> cis-3-(Carboxy-ethyl)-3,5-cyclo-hexadiene-1,2-diol. Phenylpropanoate + Oxygen + NADH + H+ <=> cis-3-(Carboxy-ethyl)-3,5-cyclo-hexadiene-1,2-diol + NAD+ (R06782, EC 1.14.12.19). Catalysed by 3-phenylpropionate/trans-cinnamate dioxygenase ferredoxin reductase component: C3026_14080; 3-phenylpropionate/trans-cinnamate dioxygenase subunit alpha: C3026_14060; 3-phenylpropionate/trans-cinnamate dioxygenase subunit beta: C3026_14065; 3-phenylpropionate/trans-cinnamate dioxygenase ferredoxin component: C3026_14070.
cis-3-(Carboxy-ethyl)-3,5-cyclo-hexadiene-1,2-diol <=> 3-(2,3-Dihydroxyphenyl)propanoate. cis-3-(Carboxy-ethyl)-3,5-cyclo-hexadiene-1,2-diol + NAD+ <=> 3-(2,3-Dihydroxyphenyl)propanoate + NADH + H+ (R06784, EC 1.3.1.87). Catalysed by 2,3-dihydroxy-2,3-dihydrophenylpropionate dehydrogenase: C3026_14075.
L-Selenocysteine <=> L-Selenocystathionine. O-Phosphorylhomoserine + L-Selenocysteine <=> L-Selenocystathionine + Orthophosphate (R04944, EC 2.5.1.48). Catalysed by cystathionine gamma-synthase: C3026_21285.
L-Selenocystathionine <=> Selenohomocysteine. L-Selenocystathionine + H2O <=> Selenohomocysteine + Ammonia + Pyruvate (R04941, EC 4.4.1.13). Catalysed by cysteine-S-conjugate beta-lyase: C3026_16440; cysteine-S-conjugate beta-lyase: C3026_09325.
Selenohomocysteine <=> L-Selenomethionine. Selenohomocysteine + 5-Methyltetrahydropteroyltri-L-glutamate <=> L-Selenomethionine + Tetrahydropteroyltri-L-glutamate (R09365, EC 2.1.1.13, 2.1.1.14). Catalysed by 5-methyltetrahydrofolate--homocysteine methyltransferase: metH; 5-methyltetrahydropteroyltriglutamate--homocysteine methyltransferase: C3026_20720.
L-Selenomethionine <=> Selenomethionyl-tRNA(Met). ATP + L-Selenomethionine + tRNA(Met) <=> AMP + Diphosphate + Selenomethionyl-tRNA(Met) (R04773, EC 6.1.1.10). Catalysed by methionyl-tRNA synthetase: metG (C3026_11860).
L-Selenocysteine <=> L-Selenocystathionine. O-Succinyl-L-homoserine + L-Selenocysteine <=> L-Selenocystathionine + Succinate (R04946, EC 2.5.1.48). Catalysed by cystathionine gamma-synthase: C3026_21285.
D-Urobilinogen <=> Bilirubin beta-diglucuronide. Bilirubin beta-diglucuronide + 2 H2O + 3 Reduced acceptor <=> D-Urobilinogen + 2 D-Glucuronate + 3 Acceptor (R04979, EC 3.2.1.31). Catalysed by beta-glucuronidase: C3026_09300.
2',3'-Cyclic GMP <=> Guanosine 3'-phosphate. 2',3'-Cyclic GMP + H2O <=> Guanosine 3'-phosphate (R05135, EC 3.1.4.16). Catalysed by 2',3'-cyclic-nucleotide 2'-phosphodiesterase / 3'-nucleotidase: cpdB.
Guanosine 3'-phosphate <=> Guanosine. Guanosine 3'-phosphate + H2O <=> Guanosine + Orthophosphate (R02148, EC 3.1.3.6). Catalysed by 2',3'-cyclic-nucleotide 2'-phosphodiesterase / 3'-nucleotidase: cpdB; 5'/3'-nucleotidase: surE.
trans-3-Chloroallyl aldehyde <=> trans-3-Chloro-2-propene-1-ol. trans-3-Chloro-2-propene-1-ol + NAD+ <=> trans-3-Chloroallyl aldehyde + NADH + H+ (R05233, EC 1.1.1.1). Catalysed by S-(hydroxymethyl)glutathione dehydrogenase / alcohol dehydrogenase: C3026_01755; acetaldehyde dehydrogenase / alcohol dehydrogenase: C3026_07295; alcohol dehydrogenase, propanol-preferring: adhP; alcohol dehydrogenase: C3026_19460.
cis-3-Chloroallyl aldehyde <=> cis-3-Chloro-2-propene-1-ol. cis-3-Chloro-2-propene-1-ol + NAD+ <=> cis-3-Chloroallyl aldehyde + NADH + H+ (R05234, EC 1.1.1.1). Catalysed by S-(hydroxymethyl)glutathione dehydrogenase / alcohol dehydrogenase: C3026_01755; acetaldehyde dehydrogenase / alcohol dehydrogenase: C3026_07295; alcohol dehydrogenase, propanol-preferring: adhP; alcohol dehydrogenase: C3026_19460.
cis-2-Chloro-4-carboxymethylenebut-2-en-1,4-olide <=> 2-Chloromaleylacetate. cis-2-Chloro-4-carboxymethylenebut-2-en-1,4-olide + H2O <=> 2-Chloromaleylacetate (R05511, EC 3.1.1.45). Catalysed by carboxymethylenebutenolidase: C3026_20725.
D-Galactarate <=> 5-Dehydro-4-deoxy-D-glucarate. D-Galactarate <=> 5-Dehydro-4-deoxy-D-glucarate + H2O (R05608, EC 4.2.1.42). Catalysed by galactarate dehydratase: garD (C3026_17050).
Reduced riboflavin <=> Riboflavin. Reduced riboflavin + NADP+ <=> Riboflavin + NADPH + H+ (R05707, EC 1.5.1.41). Catalysed by NAD(P)H-flavin reductase: fre.
D-Sorbitol <=> Sorbitol 6-phosphate. Protein N(pi)-phospho-L-histidine + D-Sorbitol <=> Protein histidine + Sorbitol 6-phosphate (R05820, EC 2.7.1.198). Catalysed by glucitol/sorbitol PTS system EIIA component: C3026_14885; glucitol/sorbitol PTS system EIIB component: srlE (C3026_14880); glucitol/sorbitol PTS system EIIC component: srlA (C3026_14875).
Sorbitol 6-phosphate <=> Sorbose 1-phosphate. Sorbitol 6-phosphate + NADP+ <=> Sorbose 1-phosphate + NADPH + H+ (R03234, EC 1.1.1.-). Catalysed by L-sorbose 1-phosphate reductase: C3026_16055.
Sorbitol 6-phosphate <=> D-Fructose 6-phosphate. Sorbitol 6-phosphate + NAD+ <=> D-Fructose 6-phosphate + NADH + H+ (R07133, EC 1.1.1.140). Catalysed by sorbitol-6-phosphate 2-dehydrogenase: C3026_14890.
L-Allothreonine <=> Glycine. L-Allothreonine <=> Glycine + Acetaldehyde (R06171, EC 4.1.2.48). Catalysed by threonine aldolase: C3026_05410.
(R,R)-Tartaric acid <=> 2-Hydroxy-3-oxosuccinate. (R,R)-Tartaric acid + NAD+ <=> 2-Hydroxy-3-oxosuccinate + NADH + H+ (R06180, EC 1.1.1.93). Catalysed by tartrate dehydrogenase/decarboxylase / D-malate dehydrogenase: C3026_10260.
Quinate <=> 3-Dehydroquinate. Quinate + NADP+ <=> 3-Dehydroquinate + NADPH + H+ (R06846, EC 1.1.1.282). Catalysed by quinate/shikimate dehydrogenase: C3026_09690.
1-(1-Alkenyl)-sn-glycero-3-phosphoethanolamine <=> O-1-Alk-1-enyl-2-acyl-sn-glycero-3-phosphoethanolamine. O-1-Alk-1-enyl-2-acyl-sn-glycero-3-phosphoethanolamine + H2O <=> 1-(1-Alkenyl)-sn-glycero-3-phosphoethanolamine + Carboxylate (R07379, EC 3.1.1.4). Catalysed by phospholipase A1/A2: C3026_20680.
(R)-Lipoate <=> Lipoyl-AMP. ATP + (R)-Lipoate <=> Diphosphate + Lipoyl-AMP (R07770, EC 6.3.1.20). Catalysed by lipoate---protein ligase: lplA.
4-Fluoromuconolactone <=> 2-Maleylacetate. 4-Fluoromuconolactone + H2O <=> 2-Maleylacetate + Hydrofluoric acid (R08121, EC 3.1.1.45). Catalysed by carboxymethylenebutenolidase: C3026_20725.
N-Acetyl-D-galactosamine <=> N-Acetyl-D-galactosamine 6-phosphate. N-Acetyl-D-galactosamine + Protein N(pi)-phospho-L-histidine <=> N-Acetyl-D-galactosamine 6-phosphate + Protein histidine (R08366, EC 2.7.1.-). Catalysed by N-acetylgalactosamine PTS system EIIB component: C3026_17075; N-acetylgalactosamine PTS system EIIC component: C3026_17080.
D-Galactosamine <=> D-Galactosamine 6-phosphate. D-Galactosamine + Protein N(pi)-phospho-L-histidine <=> D-Galactosamine 6-phosphate + Protein histidine (R08367, EC 2.7.1.-). Catalysed by galactosamine PTS system EIIB component: C3026_17100; galactosamine PTS system EIIC component: C3026_17105; galactosamine PTS system EIID component: C3026_17110.
Reduced riboflavin <=> Riboflavin. Reduced riboflavin + NAD+ <=> Riboflavin + NADH + H+ (R09750, EC 1.5.1.41). Catalysed by NAD(P)H-flavin reductase: fre.
Linamarin <=> Acetone cyanohydrin. Linamarin + H2O <=> Acetone cyanohydrin + beta-D-Glucose (R10040, EC 3.2.1.21). Catalysed by beta-glucosidase: C3026_11955.
Biotin sulfoxide <=> Biotin. Biotin sulfoxide + NADPH + H+ <=> Biotin + NADP+ + H2O (R10127, EC 1.-.-.-). Catalysed by biotin/methionine sulfoxide reductase: C3026_19250.
Propane-1,2-diol <=> Hydroxyacetone. Propane-1,2-diol + NAD+ <=> Hydroxyacetone + NADH + H+ (R10717, EC 1.1.1.6). Catalysed by glycerol dehydrogenase: gldA.
L-Allothreonine <=> L-2-Amino-3-oxobutanoic acid. L-Allothreonine + NADP+ <=> L-2-Amino-3-oxobutanoic acid + NADPH + H+ (R10851, EC 1.1.1.381). Catalysed by 3-hydroxy acid dehydrogenase / malonic semialdehyde reductase: C3026_08890.
(S)-2-Aminobutanoate <=> 2-Oxobutanoate. (S)-2-Aminobutanoate + 2-Oxoglutarate <=> 2-Oxobutanoate + L-Glutamate (R10991, EC 2.6.1.42). Catalysed by branched-chain amino acid aminotransferase: C3026_20420.
(S)-2-Aminobutanoate <=> gamma-L-Glutamyl-L-2-aminobutyrate. ATP + L-Glutamate + (S)-2-Aminobutanoate <=> ADP + Orthophosphate + gamma-L-Glutamyl-L-2-aminobutyrate (R10993, EC 6.3.2.2). Catalysed by glutamate---cysteine ligase: C3026_14800.
gamma-L-Glutamyl-L-2-aminobutyrate <=> Ophthalmate. ATP + gamma-L-Glutamyl-L-2-aminobutyrate + Glycine <=> ADP + Orthophosphate + Ophthalmate (R10994, EC 6.3.2.3). Catalysed by glutathione synthase: C3026_16130.
(R)-Lipoate <=> Enzyme N6-(lipoyl)lysine. ATP + (R)-Lipoate + [Lipoyl-carrier protein]-L-lysine <=> Protein N6-(lipoyl)lysine + AMP + Diphosphate (R11143, EC 6.3.1.20). Catalysed by lipoate---protein ligase: lplA.
H. pylori KDO2-lipid IVA <=> Stearoyl-KDO2-lipid IVA. Octadecanoyl-[acyl-carrier protein] + H. pylori KDO2-lipid IVA <=> Stearoyl-KDO2-lipid IVA + Acyl-carrier protein (R12193, EC 2.3.1.-). Catalysed by Kdo2-lipid IVA lauroyltransferase/acyltransferase: C3026_06415.
Acyl-[acyl-carrier protein] <=> Acyl phosphate. Acyl-[acyl-carrier protein] + Orthophosphate <=> Acyl phosphate + Acyl-carrier protein (R12240, EC 2.3.1.274). Catalysed by phosphate acyltransferase: C3026_06595.
(R)-Lipoate <=> Lipoylprotein. ATP + (R)-Lipoate + Glycine cleavage system H <=> Lipoylprotein + AMP + Diphosphate (R12433, EC 6.3.1.20). Catalysed by lipoate---protein ligase: lplA.
Dihydrolipoate <=> Dihydrolipoyl-AMP. ATP + Dihydrolipoate <=> Dihydrolipoyl-AMP + Diphosphate (R12434). Catalysed by lipoate---protein ligase: lplA.
Daidzin <=> Daidzein. Daidzin + H2O <=> Daidzein + beta-D-Glucose (R13051, EC 3.2.1.21). Catalysed by beta-glucosidase: C3026_11955.
Acyl-[acyl-carrier protein] + Malonyl-[acyl-carrier protein] <=> 3-Oxoacyl-[acyl-carrier protein] + CO2 + Acyl-carrier protein (R02768, EC 2.3.1.179, 2.3.1.41). Catalysed by 3-oxoacyl-[acyl-carrier-protein] synthase I: C3026_12945; 3-oxoacyl-[acyl-carrier-protein] synthase II: C3026_06620.

[Other genes on the map]
C3026_03685: cyd operon protein YbgT [K00424; EC 7.1.1.7]
C3026_20250: ATP F0F1 synthase subunit C [K02110]
C3026_20235: ATP synthase subunit alpha [K02111; EC 7.1.2.2, 7.2.2.1]
C3026_20225: ATP synthase subunit beta [K02112; EC 7.1.2.2, 7.2.2.1]
atpC (C3026_20220): F-type H+-transporting ATPase subunit epsilon [K02114]
C3026_02100: cytochrome o ubiquinol oxidase subunit III [K02299]
C3026_02095: cytochrome o ubiquinol oxidase subunit IV [K02300]
fucU (C3026_15415): L-fucose mutarotase [K02431; EC 5.1.3.29]
nagB (C3026_03370): glucosamine-6-phosphate deaminase [K02564; EC 3.5.99.6]
C3026_19665: UDP-D-galactose:(glucosyl)LPS alpha-1,6-D-galactosyltransferase [K02840; EC 2.4.1.-]
C3026_19630: ADP-heptose--LPS heptosyltransferase [K02841; EC 2.4.99.23]
C3026_19625: ADP-heptose--LPS heptosyltransferase [K02843; EC 2.4.99.24]
C3026_19680: UDP-glucose:(heptosyl)LPS alpha-1,3-glucosyltransferase [K02844; EC 2.4.1.-]
C3026_19635: ligase [K02847; EC 2.4.99.26]
C3026_19675: heptose kinase [K02848; EC 2.7.1.235]
C3026_19685: lipopolysaccharide core heptosyltransferase RfaQ [K02849; EC 2.4.99.25]
C3026_19650: heptose II phosphotransferase [K02850; EC 2.7.1.-]
C3026_19660: UDP-glucose:(glucosyl)LPS alpha-1,3-glucosyltransferase [K03275; EC 2.4.1.-]
C3026_19655: UDP-glucose/galactose:(glucosyl)LPS alpha-1,2-glucosyl/galactosyltransferase [K03276; EC 2.4.1.-]
C3026_06070: trimethylamine-N-oxide reductase (cytochrome c), cytochrome c-type subunit TorC [K03532]
torD (C3026_06080): TorA specific chaperone [K03533]
C3026_00325: cell division protein FtsI [K03587; EC 3.4.16.4]
mtgA (C3026_17455): monofunctional biosynthetic peptidoglycan transglycosylase [K03814; EC 2.4.99.28]
C3026_06690: NADH dehydrogenase [K03885; EC 1.6.5.9]
mrcB (C3026_00655): penicillin-binding protein 1B [K05365; EC 2.4.99.28, 3.4.16.4]
mrcA (C3026_18425): penicillin-binding protein 1A [K05366; EC 2.4.99.28, 3.4.16.4]
C3026_13965: penicillin-binding protein 1C [K05367; EC 2.4.99.28]
C3026_03175: penicillin-binding protein 2 [K05515; EC 3.4.16.4]
C3026_03160: D-alanyl-D-alanine carboxypeptidase [K07258; EC 3.4.16.4]
C3026_05250: peptidase M15 [K07258; EC 3.4.16.4]
C3026_11340: D-alanyl-D-alanine carboxypeptidase [K07258; EC 3.4.16.4]
C3026_17325: D-alanyl-D-alanine carboxypeptidase [K07259; EC 3.4.16.4, 3.4.21.-]
C3026_20965: alpha-glucosidase [K15922; EC 3.2.1.199]
C3026_13500: esterase [K21469; EC 3.4.16.4]
C3026_05975: hypothetical protein [K22501; EC 7.1.1.7]
C3026_17195: 2-(all-trans-polyprenyl)phenol 6-hydroxylase (prephenate) accessory factor UbiT [K24843]

[Modules complete in this genome]
Valine/isoleucine biosynthesis, pyruvate => valine / 2-oxobutanoate => isoleucine (M00019)
Serine biosynthesis, glycerate-3P => serine (M00020)
Cysteine biosynthesis, serine => cysteine (M00021)
Shikimate pathway, phosphoenolpyruvate + erythrose-4P => chorismate (M00022)
Tryptophan biosynthesis, chorismate => tryptophan (M00023)
Phenylalanine biosynthesis, chorismate => phenylpyruvate => phenylalanine (M00024)
Tyrosine biosynthesis, chorismate => HPP => tyrosine (M00025)
GABA (gamma-Aminobutyrate) shunt (M00027)
Riboflavin biosynthesis, plants and bacteria, GTP => riboflavin/FMN/FAD (M00125)
Tetrahydrofolate biosynthesis, GTP => THF (M00126)
Fumarate reductase, prokaryotes (M00150)
C10-C20 isoprenoid biosynthesis, bacteria (M00364)
Histidine biosynthesis, PRPP => histidine (M00026)
Ornithine biosynthesis, glutamate => ornithine (M00028)
Thiamine biosynthesis, prokaryotes, AIR (+ DXP/tyrosine) => TMP/TPP (M00127)
De novo purine biosynthesis, PRPP + glutamine => IMP (M00048)
Adenine ribonucleotide biosynthesis, IMP => ADP,ATP (M00049)
Guanine ribonucleotide biosynthesis, IMP => GDP,GTP (M00050)
De novo pyrimidine biosynthesis, glutamine (+ PRPP) => UMP (M00051)
Pyrimidine ribonucleotide biosynthesis, UMP => UDP/UTP,CDP/CTP (M00052)
Deoxyribonucleotide biosynthesis, ADP/GDP/CDP/UDP => dATP/dGTP/dCTP/dUTP (M00053)
beta-Oxidation, acyl-CoA synthesis (M00086)
Polyamine biosynthesis, arginine => agmatine => putrescine => spermidine (M00133)
GABA biosynthesis, prokaryotes, putrescine => GABA (M00136)
KDO2-lipid A biosynthesis, Raetz pathway, LpxL-LpxM type (M00060)
Glucuronate degradation, glucuronate => pyruvate + glyceraldehyde-3P (M00061)
CMP-KDO biosynthesis, ribulose-5P => CMP-KDO (M00063)
ADP-LDmanHep biosynthesis, sedoheptulose-7P => ADP-LDmanHep (M00064)
Cytochrome bd ubiquinol oxidase (M00153)
NADH:quinone oxidoreductase, prokaryotes (M00144)
Succinate dehydrogenase, prokaryotes (M00149)
Citrate cycle, first carbon oxidation, oxaloacetate => 2-oxoglutarate (M00010)
Citrate cycle, second carbon oxidation, 2-oxoglutarate => oxaloacetate (M00011)
Glyoxylate cycle (M00012)
Glycolysis, core module involving three-carbon compounds (M00002)
Gluconeogenesis, oxaloacetate => fructose-6P (M00003)
Pentose phosphate pathway (Pentose phosphate cycle) (M00004)
PRPP biosynthesis, ribose-5P => PRPP (M00005)
Pentose phosphate pathway, oxidative phase, glucose-6P => ribulose-5P (M00006)
Glycolysis (Embden-Meyerhof pathway), glucose => pyruvate (M00001)
NAD biosynthesis, aspartate => quinolinate => NAD (M00115)
Menaquinone biosynthesis, chorismate (+ polyprenyl-PP) => menaquinol (M00116)
Ubiquinone biosynthesis, prokaryotes, chorismate (+ polyprenyl-PP) => ubiquinol (M00117)
Glutathione biosynthesis, glutamate => glutathione (M00118)
Pantothenate biosynthesis, valine/L-aspartate => pantothenate (M00119)
Pentose phosphate pathway, non-oxidative phase, fructose-6P => ribose-5P (M00007)
Entner-Doudoroff pathway, glucose-6P => glyceraldehyde-3P + pyruvate (M00008)
Citrate cycle (TCA cycle, Krebs cycle) (M00009)
Proline biosynthesis, glutamate => proline (M00015)
Lysine biosynthesis, succinyl-DAP pathway, aspartate => lysine (M00016)
Methionine biosynthesis, aspartate => homoserine => methionine (M00017)
Threonine biosynthesis, aspartate => homoserine => threonine (M00018)
Coenzyme A biosynthesis, pantothenate => CoA (M00120)
Heme biosynthesis, plants and bacteria, glutamate => heme (M00121)
Biotin biosynthesis, pimeloyl-ACP/CoA => biotin (M00123)
Pyridoxal phosphate biosynthesis, erythrose-4P => pyridoxal-P (M00124)
C5 isoprenoid biosynthesis, non-mevalonate pathway (M00096)
Assimilatory sulfate reduction, sulfate => H2S (M00176)
Trans-cinnamate degradation, trans-cinnamate => acetyl-CoA (M00545)
UDP-Glc biosynthesis, Glc => UDP-Glc (M00549)
Ascorbate degradation, ascorbate => D-xylulose-5P (M00550)
Galactonate degradation, De Ley-Doudoroff pathway, galactonate => glycerate-3P (M00552)
Betaine biosynthesis, choline => betaine (M00555)
Glycine cleavage system (M00621)
Galactose degradation, Leloir pathway, galactose => alpha-D-glucose-1P (M00632)
Und-P-alpha-L-Ara4N biosynthesis, UDP-Glc => UDP-L-Ara4FN => Und-P-alpha-L-Ara4N (M00761)
Cytochrome o ubiquinol oxidase (M00417)
UDP-Gal biosynthesis, Gal => UDP-Gal (M00554)
Dissimilatory nitrate reduction, nitrate => ammonia (M00530)
Isoleucine biosynthesis, threonine => 2-oxobutanoate => isoleucine (M00570)
Pimeloyl-ACP biosynthesis, BioC-BioH pathway, malonyl-ACP => pimeloyl-ACP (M00572)
Galacturonate degradation, bacteria, galacturonate => pyruvate + glyceraldehyde-3P (M00631)
F-type ATPase, prokaryotes and chloroplasts (M00157)
Phosphate acetyltransferase-acetate kinase pathway, acetyl-CoA => acetate (M00579)
Fatty acid biosynthesis, elongation (M00083)
CAM (Crassulacean acid metabolism), dark (M00168)
Pyruvate oxidation, pyruvate => acetyl-CoA (M00307)
beta-Oxidation (M00087)
Phosphatidylethanolamine (PE) biosynthesis, PA => PS => PE (M00093)
Arginine biosynthesis, ornithine => arginine (M00844)
Siroheme biosynthesis, glutamyl-tRNA => siroheme (M00846)
Glycogen degradation, glycogen => glucose-6P (M00855)
dTDP-L-Rha biosynthesis, Glc-1P => dTDP-L-Rha (M00793)
Glycogen biosynthesis, glucose-1P => glycogen/starch (M00854)
Arginine succinyltransferase pathway, arginine => glutamate (M00879)
Lipoic acid biosynthesis, plants and bacteria, octanoyl-ACP => dihydrolipoyl-E2/H (M00881)
Molybdenum cofactor biosynthesis, GTP => molybdenum cofactor (M00880)
Phenylacetate degradation, phenylaxetate => acetyl-CoA/succinyl-CoA (M00878)
Pyrimidine deoxyribonucleotide biosynthesis, UDP => dTTP (M00938)
Pyrimidine degradation, uracil => 3-hydroxypropanoate (M00939)
Proline degradation, proline => glutamate (M00970)
Lysine degradation, bacteria, L-lysine => succinate (M00956)
Guanine ribonucleotide degradation, GMP => Urate (M00959)
UDP-GlcNAc biosynthesis, prokaryotes, Fru-6P => UDP-GlcNAc (M00909)
Adenine ribonucleotide degradation, AMP => Urate (M00958)
Thiamine salvage pathway, HMP/HET => TMP (M00899)
Ubiquinone biosynthesis, O2-independent, prokaryotes, chorismate (+ polyprenyl-PP) => ubiquinol (M00989)
UDP-MurNAc biosynthesis, Fru-6P => UDP-MurNAc (M00995)
GDP-L-Fuc biosynthesis, GDP-Man => GDP-L-Fuc (M01016)
PreQ1 biosynthesis, GTP => 7-Aminomethyl-7-deazaguanine (M00988)
Sulfoquinovose degradation, sulfoglycolytic Embden-Meyerhof pathway, beta-sulfoquinovose => (S)-DHPS (M01049)
UDP-ManNAcA biosynthesis, UDP-GlcNAc => UDP-ManNAcA (M01014)
UDP-Galf biosynthesis, UDP-Glc => UDP-Galf (M01004)
dTDP-D-Fuc4NAc biosynthesis, Glc-1P => dTDP-D-Fuc4NAc (M01025)
Methylcitrate cycle (M00982)
GDP-Man biosynthesis, Fru-6P => GDP-Man (M01000)

[Related pathways]
Glycolysis / Gluconeogenesis; Citrate cycle (TCA cycle); Pentose phosphate pathway; Pentose and glucuronate interconversions; Fructose and mannose metabolism; Galactose metabolism; Ascorbate and aldarate metabolism; Fatty acid biosynthesis; Fatty acid degradation; Secondary bile acid biosynthesis; Ubiquinone and other terpenoid-quinone biosynthesis; Oxidative phosphorylation; Arginine biosynthesis; Purine metabolism; Pyrimidine metabolism; Alanine, aspartate and glutamate metabolism; Glycine, serine and threonine metabolism; Monobactam biosynthesis; Cysteine and methionine metabolism; Valine, leucine and isoleucine degradation; Valine, leucine and isoleucine biosynthesis; Lysine biosynthesis; Lysine degradation; Arginine and proline metabolism; Carbapenem biosynthesis; Histidine metabolism; Tyrosine metabolism; Phenylalanine metabolism; Chlorocyclohexane and chlorobenzene degradation; Benzoate degradation; Fluorobenzoate degradation; Tryptophan metabolism; Phenylalanine, tyrosine and tryptophan biosynthesis; Novobiocin biosynthesis; beta-Alanine metabolism; Taurine and hypotaurine metabolism; Phosphonate and phosphinate metabolism; Selenocompound metabolism; Cyanoamino acid metabolism; D-Amino acid metabolism; Glutathione metabolism; Starch and sucrose metabolism; Other glycan degradation; Amino sugar and nucleotide sugar metabolism; Streptomycin biosynthesis; Polyketide sugar unit biosynthesis; Acarbose and validamycin biosynthesis; Lipopolysaccharide biosynthesis; O-Antigen nucleotide sugar biosynthesis; O-Antigen repeat unit biosynthesis; Exopolysaccharide biosynthesis; Peptidoglycan biosynthesis; Teichoic acid biosynthesis; Glycerolipid metabolism; Inositol phosphate metabolism; Glycerophospholipid metabolism; Ether lipid metabolism; alpha-Linolenic acid metabolism; Sphingolipid metabolism; Pyruvate metabolism; Dioxin degradation; Xylene degradation; Toluene degradation; Chloroalkane and chloroalkene degradation; Naphthalene degradation; Aminobenzoate degradation; Glyoxylate and dicarboxylate metabolism; Nitrotoluene degradation; Propanoate metabolism; Butanoate metabolism; C5-Branched dibasic acid metabolism; One carbon pool by folate; Methane metabolism; Carbon fixation by Calvin cycle; Other carbon fixation pathways; Thiamine metabolism; Riboflavin metabolism; Vitamin B6 metabolism; Nicotinate and nicotinamide metabolism; Pantothenate and CoA biosynthesis; Biotin metabolism; Lipoic acid metabolism; Folate biosynthesis; Porphyrin metabolism; Terpenoid backbone biosynthesis; Pinene, camphor and geraniol degradation; Nitrogen metabolism; Sulfur metabolism; Caprolactam degradation; Degradation of flavonoids; Biosynthesis of various plant secondary metabolites; Biosynthesis of unsaturated fatty acids; Biosynthesis of siderophore group nonribosomal peptides
